A KEGG organism pathway
Organism: Mycoplasma wenyonii (Prokaryotes > Bacteria > Mycoplasmatota > Mycoplasma)
The steps and any description are KEGG's general ones. This genome's genes are matched to them by orthology.

Reaction sequence 1
1. Glycerone phosphate <=> D-Glyceraldehyde 3-phosphate. D-Glyceraldehyde 3-phosphate <=> Glycerone phosphate (R01015, EC 5.3.1.1). Catalysed by triosephosphate isomerase (TIM): tpiA (WEN_00950).
2. D-Glyceraldehyde 3-phosphate <=> 3-Phospho-D-glyceroyl phosphate. D-Glyceraldehyde 3-phosphate + Orthophosphate + NAD+ <=> 3-Phospho-D-glyceroyl phosphate + NADH + H+ (R01061, EC 1.2.1.12). Catalysed by glyceraldehyde 3-phosphate dehydrogenase (phosphorylating): WEN_03190.
3. 3-Phospho-D-glyceroyl phosphate <=> 3-Phospho-D-glycerate. ATP + 3-Phospho-D-glycerate <=> ADP + 3-Phospho-D-glyceroyl phosphate (R01512, EC 2.7.2.3). Catalysed by phosphoglycerate kinase: pgk (WEN_03185).
4. 3-Phospho-D-glycerate <=> 2-Phospho-D-glycerate. 2-Phospho-D-glycerate <=> 3-Phospho-D-glycerate (R01518, EC 5.4.2.12). Catalysed by 2,3-bisphosphoglycerate-independent phosphoglycerate mutase: WEN_00265, WEN_00955.
5. 2-Phospho-D-glycerate <=> Phosphoenolpyruvate. 2-Phospho-D-glycerate <=> Phosphoenolpyruvate + H2O (R00658, EC 4.2.1.11). Catalysed by enolase 1/2/3: eno (WEN_01200).
6. Phosphoenolpyruvate => Pyruvate. ATP + Pyruvate <=> ADP + Phosphoenolpyruvate (R00200, EC 2.7.1.40). Catalysed by pyruvate kinase: WEN_01210.

Reaction sequence 2 (genes listed for only part of it)
1. alpha-D-Glucose => alpha-D-Glucose 6-phosphate. Reaction R01786 or R02189 or R09085. No gene is listed for this step.
2. alpha-D-Glucose 6-phosphate <=> D-Fructose 6-phosphate (R13199, EC 5.3.1.9). Catalysed by glucose-6-phosphate isomerase: WEN_00060.
3. D-Fructose 6-phosphate => D-Fructose 1,6-bisphosphate. ATP + D-Fructose 6-phosphate <=> ADP + D-Fructose 1,6-bisphosphate (R00756, EC 2.7.1.11). Catalysed by 6-phosphofructokinase 1: WEN_01205.
4. D-Fructose 1,6-bisphosphate <=> Glycerone phosphate + D-Glyceraldehyde 3-phosphate (R01068, EC 4.1.2.13). Catalysed by fructose-bisphosphate aldolase, class II: WEN_02110.
5. Glycerone phosphate <=> D-Glyceraldehyde 3-phosphate. Reaction R01015 (tpiA), as in step 1 of reaction sequence 1.
6. D-Glyceraldehyde 3-phosphate <=> 3-Phospho-D-glyceroyl phosphate. Reaction R01061 (WEN_03190), as in step 2 of reaction sequence 1.
7. 3-Phospho-D-glyceroyl phosphate <=> 3-Phospho-D-glycerate. Reaction R01512 (pgk), as in step 3 of reaction sequence 1.
8. 3-Phospho-D-glycerate <=> 2-Phospho-D-glycerate. Reaction R01518 (WEN_00265, WEN_00955), as in step 4 of reaction sequence 1.
9. 2-Phospho-D-glycerate <=> Phosphoenolpyruvate. Reaction R00658 (eno), as in step 5 of reaction sequence 1.
10. Phosphoenolpyruvate => Pyruvate. Reaction R00200 (WEN_01210), as in step 6 of reaction sequence 1.

Further reactions
  D-Erythrose 4-phosphate + Glycerone phosphate => Sedoheptulose 1,7-bisphosphate. Sedoheptulose 1,7-bisphosphate <=> Glycerone phosphate + D-Erythrose 4-phosphate (R01829, EC 4.1.2.13). Catalysed by fructose-bisphosphate aldolase, class II: WEN_02110.
  D-Ribose 5-phosphate <=> 5-Phospho-alpha-D-ribose 1-diphosphate. ATP + D-Ribose 5-phosphate <=> AMP + 5-Phospho-alpha-D-ribose 1-diphosphate (R01049, EC 2.7.6.1). Catalysed by ribose-phosphate pyrophosphokinase: WEN_00070.
  D-Glyceraldehyde 3-phosphate => 3-Phospho-D-glycerate. D-Glyceraldehyde 3-phosphate + NADP+ + H2O <=> 3-Phospho-D-glycerate + NADPH + H+ (R01058, EC 1.2.1.9). Catalysed by glyceraldehyde-3-phosphate dehydrogenase (NADP+): WEN_00115.
  alpha-D-Glucose 6-phosphate <=> beta-D-Fructose 6-phosphate (R02740, EC 5.3.1.9). Catalysed by glucose-6-phosphate isomerase: WEN_00060.

This pathway is Carbon metabolism - Mycoplasma wenyonii.
KEGG pathway mwe01200
Class: Pathway map

Carbon metabolism is the most basic aspect of life. This map presents an overall view of central carbon metabolism, where the number of carbons is shown for each compound denoted by a circle, excluding a cofactor (CoA, CoM, THF, or THMPT) that is replaced by an asterisk. The map contains carbon utilization pathways of glycolysis (map00010), pentose phosphate pathway (map00030), and citrate cycle (map00020), and six known carbon fixation pathways (map00710 and map00720) as well as some pathways of methane metabolism (map00680). The six carbon fixation pathways are: (1) reductive pentose phosphate cycle (Calvin cycle) in plants and cyanobacteria that perform oxygenic photosynthesis, (2) reductive citrate cycle in photosynthetic green sulfur bacteria and some chemolithoautotrophs, (3) 3-hydroxypropionate bi-cycle in photosynthetic green nonsulfur bacteria, two variants of 4-hydroxybutyrate pathways in Crenarchaeota called (4) hydroxypropionate-hydroxybutyrate cycle and (5) dicarboxylate-hydroxybutyrate cycle, and (6) reductive acetyl-CoA pathway in methanogenic bacteria.

Modules complete in this genome
  Glycolysis, core module involving three-carbon compounds (M00002)
  PRPP biosynthesis, ribose-5P => PRPP (M00005)
